Biotin metabolism - Capnocytophaga sp. oral taxon 323
KEGG pathway col00780
Organism: Capnocytophaga sp. oral taxon 323 (Prokaryotes > Bacteria > Bacteroidota > Capnocytophaga)
Derived from the reference map by orthology, which does not show that the pathway is active here.
Class: Metabolism > Metabolism of cofactors and vitamins

Biotin (vitamin H or vitamin B7) is the essential cofactor of biotin-dependent carboxylases, such as pyruvate carboxylase and acetyl-CoA carboxylase. Mammals cannot synthesize biotin, while in bacteria, fungi, and plants it is synthesized from pimelate thioester through different pathways. In E. coli and many organisms, pimelate thioester is derived from malonyl-ACP. The pathway starts with the methylation to malonyl-ACP methyl ester, followed by the fatty acid chain elongation cycle to form pimeloyl-ACP methyl ester, which is then demethylated to form pimeloyl-ACP. Pimeloyl-ACP is converted to biotin through the final four steps in the biotin bicyclic ring assembly, which are conserved among biotin-producing organisms. In B. subtilis, biotin is derived from pimeloyl-ACP formed by oxidative cleavage of long-chain acyl-ACPs. Some bacteria synthesize biotin from pimeloyl-CoA derived from pimelate. Biotin is covalently attached to biotin-dependent carboxylase by biotin protein ligase, also known as holocarboxylase synthase in mammals, to form an active holocarboxylase. After degradation of the biotinylated carboxylase into biocytin, it is further degraded by biotinidase to release free biotin, which is recycled in holocarboxylase synthesis. Biotin is catabolized by beta-oxidation of the valeric acid side chain or oxidation of sulfur in the heterocyclic ring.

Biotin biosynthesis, pimeloyl-ACP/CoA => biotin (module M00123, complete in this genome):
1) Pimeloyl-[acyl-carrier protein] => 8-Amino-7-oxononanoate. Pimeloyl-[acyl-carrier protein] + L-Alanine <=> 8-Amino-7-oxononanoate + Acyl-carrier protein + CO2 (R10124, EC 2.3.1.47). Catalysed by 8-amino-7-oxononanoate synthase: AM608_11075.
2) New starting compound: Pimeloyl-CoA => 8-Amino-7-oxononanoate. Pimeloyl-CoA + L-Alanine <=> 8-Amino-7-oxononanoate + CoA + CO2 (R03210, EC 2.3.1.47). Catalysed by 8-amino-7-oxononanoate synthase: AM608_11075.
3) 8-Amino-7-oxononanoate => 7,8-Diaminononanoate. S-Adenosyl-L-methionine + 8-Amino-7-oxononanoate <=> S-Adenosyl-4-methylthio-2-oxobutanoate + 7,8-Diaminononanoate (R03231, EC 2.6.1.62). Catalysed by adenosylmethionine---8-amino-7-oxononanoate aminotransferase: AM608_03300.
4) 7,8-Diaminononanoate => Dethiobiotin. ATP + 7,8-Diaminononanoate + CO2 <=> ADP + Orthophosphate + Dethiobiotin (R03182, EC 6.3.3.3). Catalysed by dethiobiotin synthetase: AM608_00935.
5) Dethiobiotin => Biotin. Dethiobiotin + Sulfur donor + 2 S-Adenosyl-L-methionine + 2 e- + 2 H+ <=> Biotin + 2 L-Methionine + 2 5'-Deoxyadenosine (R01078, EC 2.8.1.6). Catalysed by biotin synthase: AM608_10695.

Pimeloyl-ACP biosynthesis, BioC-BioH pathway, malonyl-ACP => pimeloyl-ACP (module M00572, partly present):
1) Malonyl-[acyl-carrier protein] => Malonyl-[acp] methyl ester. Reaction R09543. No gene is listed for this step.
2) Malonyl-[acp] methyl ester => 3-Ketoglutaryl-[acp] methyl ester. Malonyl-[acp] methyl ester + Malonyl-[acyl-carrier protein] <=> 3-Ketoglutaryl-[acp] methyl ester + CO2 + Acyl-carrier protein (R10115, EC 2.3.1.179, 2.3.1.41). Catalysed by 3-oxoacyl-[acyl-carrier-protein] synthase I: AM608_07165, AM608_07770; 3-oxoacyl-[acyl-carrier-protein] synthase II: AM608_07150, AM608_10245.
3) 3-Ketoglutaryl-[acp] methyl ester => 3-Hydroxyglutaryl-[acp] methyl ester. 3-Ketoglutaryl-[acp] methyl ester + NADPH + H+ <=> 3-Hydroxyglutaryl-[acp] methyl ester + NADP+ (R10116, EC 1.1.1.100). Catalysed by 3-oxoacyl-[acyl-carrier protein] reductase: AM608_08140, AM608_11150.
4) 3-Hydroxyglutaryl-[acp] methyl ester => Enoylglutaryl-[acp] methyl ester. 3-Hydroxyglutaryl-[acp] methyl ester <=> Enoylglutaryl-[acp] methyl ester + H2O (R10117, EC 4.2.1.59). Catalysed by 3-hydroxyacyl-[acyl-carrier-protein] dehydratase: AM608_01305, AM608_06010, AM608_06015.
5) Enoylglutaryl-[acp] methyl ester => Glutaryl-[acp] methyl ester. Enoylglutaryl-[acp] methyl ester + NADPH + H+ <=> Glutaryl-[acp] methyl ester + NADP+ (R10118, EC 1.3.1.10). Catalysed by enoyl-[acyl-carrier protein] reductase I: AM608_11105.
6) Glutaryl-[acp] methyl ester => 3-Ketopimeloyl-[acp] methyl ester. Glutaryl-[acp] methyl ester + Malonyl-[acyl-carrier protein] <=> 3-Ketopimeloyl-[acp] methyl ester + CO2 + Acyl-carrier protein (R10119, EC 2.3.1.179, 2.3.1.41). Catalysed by 3-oxoacyl-[acyl-carrier-protein] synthase I: AM608_07165, AM608_07770; 3-oxoacyl-[acyl-carrier-protein] synthase II: AM608_07150, AM608_10245.
7) 3-Ketopimeloyl-[acp] methyl ester => 3-Hydroxypimeloyl-[acp] methyl ester. 3-Ketopimeloyl-[acp] methyl ester + NADPH + H+ <=> 3-Hydroxypimeloyl-[acp] methyl ester + NADP+ (R10120, EC 1.1.1.100). Catalysed by 3-oxoacyl-[acyl-carrier protein] reductase: AM608_08140, AM608_11150.
8) 3-Hydroxypimeloyl-[acp] methyl ester => Enoylpimeloyl-[acp] methyl ester. 3-Hydroxypimeloyl-[acp] methyl ester <=> Enoylpimeloyl-[acp] methyl ester + H2O (R10121, EC 4.2.1.59). Catalysed by 3-hydroxyacyl-[acyl-carrier-protein] dehydratase: AM608_01305, AM608_06010, AM608_06015.
9) Enoylpimeloyl-[acp] methyl ester => Pimeloyl-[acyl-carrier protein] methyl ester. Enoylpimeloyl-[acp] methyl ester + NADPH + H+ <=> Pimeloyl-[acyl-carrier protein] methyl ester + NADP+ (R10122, EC 1.3.1.10). Catalysed by enoyl-[acyl-carrier protein] reductase I: AM608_11105.
10) Pimeloyl-[acyl-carrier protein] methyl ester => Pimeloyl-[acyl-carrier protein]. Reaction R09725. No gene is listed for this step.

Further reactions:
  8-Amino-7-(carboxyamino)nonanoate => Dethiobiotin. 8-Amino-7-(carboxyamino)nonanoate + ATP <=> Dethiobiotin + ADP + Orthophosphate (R12934, EC 6.3.3.3). Catalysed by dethiobiotin synthetase: AM608_00935.
  Biotin => Biotinyl-5'-AMP. ATP + Biotin <=> Diphosphate + Biotinyl-5'-AMP (R01074, EC 6.3.4.15). Catalysed by BirA family transcriptional regulator, biotin operon repressor / biotin---[acetyl-CoA-carboxylase] ligase: AM608_01955.
  Biotinyl-5'-AMP => Holo-[carboxylase]. Biotinyl-5'-AMP + Apo-[carboxylase] <=> AMP + Holo-[carboxylase] (R05145, EC 6.3.4.15). Catalysed by BirA family transcriptional regulator, biotin operon repressor / biotin---[acetyl-CoA-carboxylase] ligase: AM608_01955.

Modules complete in this genome:
  Biotin biosynthesis, pimeloyl-ACP/CoA => biotin (M00123)
